AGORA2 Bacillus cereus B4264: NAD metabolism
Organism: Bacillus cereus B4264
18 reactions and 29 genes.

1. L-aspartate oxidase (ASPO1), EC 1.4.3.16
   L-aspartate + H2O + O2 → Hydrogen peroxide + Ammonium + Oxaloacetate  (cytosol)
   Genes: WP_001138532.1 or BCB4264_RS22400

2. L-aspartate oxidase (ASPO5), EC 1.4.3.16
   L-aspartate + Fumarate → H+ + Iminoaspartate + Succinate  (cytosol)

3. quinolinate synthase (QULNS), EC 4.1.99.-
   Dihydroxyacetone phosphate + Iminoaspartate → 2 H2O + phosphate + quinolinate(2-)  (cytosol)
   Genes: 405532.5.4397.peg

4. Nicotinate-Nucleotide Diphosphorylase (Carboxylating) (NNDPR), EC 2.4.2.19
   2 H+ + 5-Phospho-alpha-D-ribose 1-diphosphate + quinolinate(2-) → CO2 + Nicotinate D-ribonucleotide + Diphosphate  (cytosol)
   Genes: 405532.5.4398.peg

5. Nicotinate-Nucleotide Adenylyltransferase (NNATr), EC 2.7.7.1, 2.7.7.18
   ATP + H+ + Nicotinate D-ribonucleotide → Deamino-NAD+ + Diphosphate  (cytosol)
   Genes: 405532.5.4303.peg

6. NAD synthase (nh3) (NADS1), EC 6.3.1.5, 6.3.5.1
   ATP + Deamino-NAD+ + Ammonium → AMP + H+ + NAD+ + Diphosphate  (cytosol)
   Genes: 405532.5.1874.peg

7. Nicotinate-nucleotide dimethylbenzimidazole phosphoribosyltransferase (NNDMBRT), EC 2.4.2.21
   5,6-Dimethylbenzimidazole + Nicotinate D-ribonucleotide → N1-(5-Phospho-alpha-D-ribosyl)-5,6-dimethylbenzimidazole + H+ + Nicotinate  (cytosol)

8. NAPRTase (NAPRT), EC 2.4.2.11
   H+ + Nicotinate + 5-Phospho-alpha-D-ribose 1-diphosphate → Nicotinate D-ribonucleotide + Diphosphate  (cytosol)
   Genes: BCB4264_RS23660 or WP_000150184.1 or BCB4264_RS03185 or WP_000658370.1

9. Nicotinate D-Ribonucleotide Phosphohydrolase (NT5C), EC 3.1.3.-, 3.1.3.5
   H2O + Nicotinate D-ribonucleotide → Nicotinate D-ribonucleoside + phosphate  (cytosol)
   Genes: BCB4264_RS20715 or BCB4264_RS15500

10. nucleotide phosphatase (NP1_r), EC 2.4.2.1
   H+ + Nicotinate + alpha-D-Ribose 1-phosphate ⇌ Nicotinate D-ribonucleoside + phosphate  (cytosol)
   Genes: (BCB4264_RS20645 or BCB4264_RS07520 or BCB4264_RS25005) or (WP_001078446.1 or WP_000110709.1)

11. Nicotinamide-D-Ribonucleotide Amidohydrolase (r0527), EC 3.5.1.42
   H2O + NMN ⇌ Ammonium + Nicotinate D-ribonucleotide  (cytosol)
   Genes: BCB4264_RS16285 or BCB4264_RS15040 or WP_000844677.1 or BCB4264_RS13610 or WP_000346233.1 or WP_000768741.1

12. L-aspartate oxidase (ASPO6), EC 1.4.3.16
   L-aspartate + O2 → Hydrogen peroxide + H+ + Iminoaspartate  (cytosol)
   Genes: 405532.5.4399.peg

13. NAD Kinase (NADK), EC 2.7.1.23
   ATP + NAD+ → ADP + H+ + NADP+  (cytosol)
   Genes: BCB4264_RS06225

14. NAD kinase (dTTP) (NADK2), EC 2.7.1.23
   dTTP + NAD+ → dTDP + H+ + NADP+  (cytosol)
   Genes: BCB4264_RS06225

15. nicotinamide-nucleotide adenylyltransferase (NMNAT), EC 2.7.7.1, 2.7.7.18
   ATP + H+ + NMN → NAD+ + Diphosphate  (cytosol)
   Genes: BCB4264_RS21580 or BCB4264_RS21920

16. NMN phosphatase (NMNPH), EC 3.1.3.2
   ADP + H+ + NMN → ATP + N-Ribosylnicotinamide  (cytosol)
   Genes: BCB4264_RS19220

17. Purine-Nucleoside Phosphorylase (PNP), EC 2.4.2.-, 2.4.2.1
   phosphate + N-Ribosylnicotinamide ⇌ H+ + Nicotinamide + alpha-D-Ribose 1-phosphate  (cytosol)
   Genes: (BCB4264_RS20645 or BCB4264_RS25005 or BCB4264_RS07520) or BCB4264_RS20645 or (WP_000110709.1 or WP_001078446.1)

18. nicotinamidase (NNAM), EC 3.5.1.19
   H2O + Nicotinamide → Nicotinate + Ammonium  (cytosol)
   Genes: BCB4264_RS11050

Genes: WP_001138532.1, BCB4264_RS22400, 405532.5.4399.peg, BCB4264_RS06225, 405532.5.1874.peg, BCB4264_RS23660, WP_000150184.1, BCB4264_RS03185, WP_000658370.1, BCB4264_RS21580, BCB4264_RS21920, BCB4264_RS19220, BCB4264_RS11050, 405532.5.4303.peg, 405532.5.4398.peg, BCB4264_RS20645, BCB4264_RS07520, BCB4264_RS25005, WP_001078446.1, WP_000110709.1, BCB4264_RS20715, BCB4264_RS15500, 405532.5.4397.peg, BCB4264_RS16285, BCB4264_RS15040, WP_000844677.1, BCB4264_RS13610, WP_000346233.1, WP_000768741.1